Arnold2014_fum2_Cold_Loopless_100220 (HAHerrmann/FluxSamplingCol0Fum2): ADN salvage
Organism: Arabidopsis thaliana
4 reactions and 10 genes.

1. ADN kinase, EC 2.7.1.20
   Adenosine triphosphate + Adenosine => Adenosine diphosphate + H+, proton + Adenosine 5-phosphate  (cytosol)
   Genes: ADK1 [AT3G09820] or ADK2 [AT5G03300] Closed in the default model.

2. ADN nucleosidase, EC 3.2.2.7
   H2O, water + Adenosine => H+, proton + Adenine + Ribose  (cytosol)
   Genes: URH1 [AT2G36310]

3. AD PRPP-transferase, EC 2.4.2.7
   5-Phosphoribosyl 1-pyrophosphate + Adenine => Diphosphate, Pyrophosphate + Adenosine 5-phosphate  (cytosol)
   Genes: 2*(APT4 [AT4G12440] or APT5 [AT5G11160] or APT3 [AT4G22570] or APT1 [AT1G27450] or APT2 [AT1G80050])

4. Ribokinase, EC 2.7.1.15
   Adenosine triphosphate + Ribose => Adenosine diphosphate + H+, proton + Ribose 5-phosphate  (chloroplast)
   Genes: AT1G17160